Escherichia coli str. K-12 substr. MG1655 (CRISPR-CARB/Rhodobacter_sphaeroides_GEMs): Pyruvate Metabolism
Organism: Escherichia coli str. K-12 substr. MG1655
6 reactions and 17 genes.

- Acetate + ATP <-> Acetyl phosphate + ADP in the cytosol. Acetate kinase (EC 2.7.2.1, 2.7.2.15), encoded by ackA [b2296] or tdcD [b3115] or purT [b1849].
- Acetyl-CoA + Phosphate <-> Acetyl phosphate + CoA in the cytosol. Phosphotransacetylase (EC 2.3.1.8), encoded by pta [b2297] or eutD [b2458].
- Ethanol + NAD+ <-> Acetaldehyde + H+ + NADH in the cytosol. Alcohol dehydrogenase (ethanol) (EC 1.1.1.1, 1.1.1.71), encoded by adhP [b1478] or frmA [b0356] or adhE [b1241].
- Acetaldehyde + CoA + NAD+ <-> Acetyl-CoA + H+ + NADH in the cytosol. Acetaldehyde dehydrogenase (acetylating) (EC 1.2.1.10), encoded by mhpF [b0351] or adhE [b1241].
- D-Lactate + NAD+ <-> H+ + NADH + Pyruvate in the cytosol. D-lactate dehydrogenase (EC 1.1.1.28), encoded by dld [b2133] or ldhA [b1380].
- CoA + Pyruvate -> Acetyl-CoA + Formate in the cytosol. Pyruvate formate lyase (EC 2.3.1.54), encoded by (pflA [b0902] and tdcE [b3114]) or (pflB [b0903] and pflA [b0902] and grcA [b2579]) or (pflA [b0902] and pflB [b0903]) or (pflD [b3951] and pflC [b3952]).

Genes: mhpF, adhE, ackA, tdcD, purT, adhP, frmA, dld, ldhA, pflA, tdcE, pflB, grcA, pflD, pflC, pta, eutD